Murein Recycling in an organism or community that the file does not name
Subsystem of B_fragilis_HM_710 (behzadk/ParaGEM), a genome-scale metabolic model of an organism or community that the file does not name. It holds 31 reactions and 16 genes.
The model file names no subsystems; reactions are grouped by the subsystem or pathway that their identifiers have in BiGG, VMH, KEGG or MetaCyc, so a group may be only a fragment of its pathway.

reaction | equation | compartment | EC | gene rule | PMID
D-alanine-D-alanine dipeptidase | D-Alanyl-D-alanine + H2O -> 2 D-Alanine | cytosol | 3.4.13.22 | EIZ00724_1 | -
Murein D,D-endopeptidase (murein5px4p) (periplasm) | H2O + Two disacharide linked murein units, pentapeptide crosslinked tetrapeptide (A2pm->D-ala) (middle of chain) -> Two linked disacharide pentapeptide and tetrapeptide murein units (uncrosslinked, middle of chain) | periplasm | - | EIZ00810_1 | -
Murein D,D-endopeptidase (murein4px4px4p) (periplasm) | H2O + Three disacharide linked murein units (tetrapeptide crosslinked tetrapeptide (A2pm->D-ala) & tetrapeptide corsslinked tetrapeptide (A2pm->D-ala)) (middle of chain) -> Three disacharide linked murein units (tetrapeptide crosslinked tetrapeptide (A2pm->D-ala), one uncrosslinked tetrapaptide) (middle of chain) | periplasm | - | EIZ00810_1 | -
Murein lytic transglycosylase (murein4px4p4p) (periplasm) | Three disacharide linked murein units (tetrapeptide crosslinked tetrapeptide (A2pm->D-ala), one uncrosslinked tetrapaptide) (middle of chain) -> N-Acetyl-D-glucosamine(anhydrous)N-Acetylmuramyl-tetrapeptide + Two disacharide linked murein units, tetrapeptide corsslinked tetrapeptide (A2pm->D-ala) (middle of chain) | periplasm | - | EIY91006_1 or EIY99472_1 | -
N-Acetyl-D-glucosamine(anhydrous)N-Acetylmuramyl-tetrapeptide amidase (periplasm) | N-Acetyl-D-glucosamine(anhydrous)N-Acetylmuramyl-tetrapeptide + H2O -> L-alanine-D-glutamate-meso-2,6-diaminoheptanedioate-D-alanine + N-Acetyl-D-glucosamine(anhydrous)N-Acetylmuramic acid | periplasm | - | EIY93044_1 | -
Tetrapeptide (LalaDgluMdapDala) transport via ABC system (periplasm) | ATP [cytosol] + H2O [cytosol] + L-alanine-D-glutamate-meso-2,6-diaminoheptanedioate-D-alanine [periplasm] -> L-alanine-D-glutamate-meso-2,6-diaminoheptanedioate-D-alanine [cytosol] + ADP [cytosol] + H+ [cytosol] + Phosphate [cytosol] | several | - | - | -
Tetrapeptide L,D-carboxypeptidase | L-alanine-D-glutamate-meso-2,6-diaminoheptanedioate-D-alanine + H2O -> L-alanine-D-glutamate-meso-2,6-diaminoheptanedioate + D-Alanine | cytosol | - | EIY89646_1 | -
L-alanyl-gamma-D-glutamyl-meso-diaminopimelate hydrolase | L-alanine-D-glutamate-meso-2,6-diaminoheptanedioate + H2O -> Meso-2,6-Diaminoheptanedioate + L-alanine-D-glutamate | cytosol | - | - | -
L-alanyl-gamma-glutamate epimerase | L-alanine-D-glutamate <-> L-alanine-L-glutamate | cytosol | 5.1.1.20 | EIY92570_1 | -
L-alanyl-gamma-L-glutamate peptidase | L-alanine-L-glutamate + H2O -> L-Alanine + L-Glutamate | cytosol | 3.4.13.18 | EIY91051_1 or EIY99487_1 | -
GlcNAc-anhMurNAc transport in via proton symport (periplasm) | N-Acetyl-D-glucosamine(anhydrous)N-Acetylmuramic acid [periplasm] + H+ [periplasm] -> N-Acetyl-D-glucosamine(anhydrous)N-Acetylmuramic acid [cytosol] + H+ [cytosol] | several | - | EIY99173_1 | -
N-Acetyl-D-glucosamine(anhydrous)N-Acetylmuramyl beta -1,4-N-acetylglucosaminidase | N-Acetyl-D-glucosamine(anhydrous)N-Acetylmuramic acid + H2O -> N-Acetyl-D-glucosamine + 1,6-anhydrous-N-Acetylmuramate | cytosol | - | - | -
N-acetylglucosamine kinase | N-Acetyl-D-glucosamine + ATP -> N-Acetyl-D-glucosamine 6-phosphate + ADP + H+ | cytosol | 2.7.1.59 | - | -
1,6-anhydrous-N-Acetylmuramate kinase | 1,6-anhydrous-N-Acetylmuramate + ATP + H2O -> N-acetylmuramate 6-phosphate + ADP + H+ | cytosol | - | - | -
GlcNAc-anhMurNAc tetrapeptide transport in via proton symport (periplasm) | N-Acetyl-D-glucosamine(anhydrous)N-Acetylmuramyl-tetrapeptide [periplasm] + H+ [periplasm] -> N-Acetyl-D-glucosamine(anhydrous)N-Acetylmuramyl-tetrapeptide [cytosol] + H+ [cytosol] | several | - | EIY99173_1 | -
N-Acetyl-D-glucosamine(anhydrous)N-Acetylmuramyl-tetrapeptide amidase | N-Acetyl-D-glucosamine(anhydrous)N-Acetylmuramyl-tetrapeptide + H2O -> L-alanine-D-glutamate-meso-2,6-diaminoheptanedioate-D-alanine + N-Acetyl-D-glucosamine(anhydrous)N-Acetylmuramic acid | cytosol | - | EIY93044_1 | -
N-Acetyl-D-glucosamine(anhydrous)N-Acetylmuramyl-tetrapeptide L,D-carboxypeptidase | N-Acetyl-D-glucosamine(anhydrous)N-Acetylmuramyl-tetrapeptide + H2O -> D-Alanine + N-Acetyl-D-glucosamine(anhydrous)N-Acetylmuramyl-tripeptide | cytosol | - | EIY89646_1 | -
N-Acetyl-D-glucosamine(anhydrous)N-Acetylmuramyl-tripeptide amidase | N-Acetyl-D-glucosamine(anhydrous)N-Acetylmuramyl-tripeptide + H2O -> L-alanine-D-glutamate-meso-2,6-diaminoheptanedioate + N-Acetyl-D-glucosamine(anhydrous)N-Acetylmuramic acid | cytosol | - | EIY93044_1 | -
N-Acetyl-D-glucosamine(anhydrous)N-Acetylmuramyl-tetrapeptide beta -1,4-N-acetylglucosaminidase | N-Acetyl-D-glucosamine(anhydrous)N-Acetylmuramyl-tetrapeptide + H2O -> N-Acetyl-D-glucosamine + 1,6-anhydrous-N-Acetylmuramyl-tetrapeptide | cytosol | - | - | -
Anhydrous-N-Acetylmuramyl-tetrapeptide amidase | 1,6-anhydrous-N-Acetylmuramyl-tetrapeptide + H2O -> L-alanine-D-glutamate-meso-2,6-diaminoheptanedioate-D-alanine + 1,6-anhydrous-N-Acetylmuramate | cytosol | - | EIY93044_1 | -
Anhydrous-N-Acetylmuramyl-tetrapeptide L,D-carboxypeptidase | 1,6-anhydrous-N-Acetylmuramyl-tetrapeptide + H2O -> D-Alanine + 1,6-anhydrous-N-Acetylmuramyl-tripeptide | cytosol | - | EIY89646_1 | -
Anhydrous-N-Acetylmuramyl-tripeptide amidase | 1,6-anhydrous-N-Acetylmuramyl-tripeptide + H2O -> L-alanine-D-glutamate-meso-2,6-diaminoheptanedioate + 1,6-anhydrous-N-Acetylmuramate | cytosol | - | EIY93044_1 | -
Murein D,D-endopeptidase (murein4px4p) (periplasm) | H2O + Two disacharide linked murein units, tetrapeptide corsslinked tetrapeptide (A2pm->D-ala) (middle of chain) -> Two linked disacharide tetrapeptide murein units (uncrosslinked, middle of chain) | periplasm | - | EIZ00810_1 | -
Murein lytic transglycosylase (murein4p4p) (periplasm) | Two linked disacharide tetrapeptide murein units (uncrosslinked, middle of chain) -> 2 N-Acetyl-D-glucosamine(anhydrous)N-Acetylmuramyl-tetrapeptide | periplasm | - | EIY91006_1 or EIY99472_1 | -
Murein L,D-endopeptidase (murein3px3p) (periplasm) | H2O + Two disacharide linked murein units, tripeptide crosslinked tripeptide (A2pm->A2pm) (middle of chain) -> Two linked disacharide tripeptide murein units (uncrosslinked, middle of chain) | periplasm | - | EIY88770_1 or EIY90106_1 or EIY92767_1 or EIY93976_1 or EIY96441_1 or EIZ00233_1 | -
Murein lytic transglycosylase (murein3p3p) (periplasm) | Two linked disacharide tripeptide murein units (uncrosslinked, middle of chain) -> 2 N-Acetyl-D-glucosamine(anhydrous)N-Acetylmuramyl-tripeptide | periplasm | - | EIY91006_1 or EIY99472_1 | -
N-Acetyl-D-glucosamine(anhydrous)N-Acetylmuramyl-tripeptide amidase (periplasm) | N-Acetyl-D-glucosamine(anhydrous)N-Acetylmuramyl-tripeptide + H2O -> L-alanine-D-glutamate-meso-2,6-diaminoheptanedioate + N-Acetyl-D-glucosamine(anhydrous)N-Acetylmuramic acid | periplasm | - | EIY93044_1 | -
Tripeptide (LalaDgluMdap) transport via ABC system (periplasm) | ATP [cytosol] + H2O [cytosol] + L-alanine-D-glutamate-meso-2,6-diaminoheptanedioate [periplasm] -> L-alanine-D-glutamate-meso-2,6-diaminoheptanedioate [cytosol] + ADP [cytosol] + H+ [cytosol] + Phosphate [cytosol] | several | - | - | -
GlcNAc-anhMurNAc tripeptide transport in via proton symport (periplasm) | N-Acetyl-D-glucosamine(anhydrous)N-Acetylmuramyl-tripeptide [periplasm] + H+ [periplasm] -> N-Acetyl-D-glucosamine(anhydrous)N-Acetylmuramyl-tripeptide [cytosol] + H+ [cytosol] | several | - | EIY99173_1 | -
Murein L,D-endopeptidase (murein5px3p) (periplasm) | H2O + Two disacharide linked murein units, pentapeptide corsslinked tripeptide (A2pm->A2pm) (middle of chain) -> Two linked disacharide pentapeptide and tripeptide murein units (uncrosslinked, middle of chain) | periplasm | - | EIY88770_1 or EIY90106_1 or EIY92767_1 or EIY93976_1 or EIY96441_1 or EIZ00233_1 | -
Murein lytic transglycosylase (murein4p3p) (periplasm) | Two linked disacharide tetrapeptide and tripeptide murein units (uncrosslinked, middle of chain) -> N-Acetyl-D-glucosamine(anhydrous)N-Acetylmuramyl-tripeptide + N-Acetyl-D-glucosamine(anhydrous)N-Acetylmuramyl-tetrapeptide | periplasm | - | EIY91006_1 or EIY99472_1 | -

Genes: EIY89646_1, EIY93044_1, EIY99173_1, EIZ00724_1, EIY92570_1, EIY91051_1, EIY99487_1, EIZ00810_1, EIY88770_1, EIY90106_1, EIY92767_1, EIY93976_1, EIY96441_1, EIZ00233_1, EIY91006_1, EIY99472_1